AGORA2 Staphylococcus aureus M1578: Nucleotide salvage pathway
Organism: Staphylococcus aureus M1578
4 reactions and 4 genes.

- Adenine + 5-Phospho-alpha-D-ribose 1-diphosphate => AMP + Diphosphate in the cytosol. Adenine Phosphoribosyltransferase (EC 2.4.2.7, 2.4.2.8), encoded by UES_RS11820.
- Guanine + 5-Phospho-alpha-D-ribose 1-diphosphate => GMP + Diphosphate in the cytosol. Guanine Phosphoribosyltransferase (EC 2.4.2.22, 2.4.2.7, 2.4.2.8), encoded by UES_RS06230.
- Hypoxanthine + 5-Phospho-alpha-D-ribose 1-diphosphate => IMP + Diphosphate in the cytosol. Hypoxanthine Phosphoribosyltransferase (Hypoxanthine) (EC 2.4.2.8), encoded by UES_RS06230.
- 5-Phospho-alpha-D-ribose 1-diphosphate + uracil => Diphosphate + UMP in the cytosol. uracil phosphoribosyltransferase (EC 2.4.2.9), encoded by (UES_RS14310 or UES_RS09660) and UES_RS09660.